Phenylalanine, tyrosine and tryptophan biosynthesis - Pseudomonas fluorescens Pf0-1
KEGG pathway pfo00400
Organism: Pseudomonas fluorescens Pf0-1 (Prokaryotes > Bacteria > other Gammaproteobacteria > Pseudomonas)
Derived from the reference map by orthology, which does not show that the pathway is active here.
Class: Metabolism > Amino acid metabolism

Shikimate pathway, phosphoenolpyruvate + erythrose-4P => chorismate (module M00022, complete in this genome):
Step 1: Phosphoenolpyruvate + D-Erythrose 4-phosphate => 2-Dehydro-3-deoxy-D-arabino-heptonate 7-phosphate. Phosphoenolpyruvate + D-Erythrose 4-phosphate + H2O <=> 2-Dehydro-3-deoxy-D-arabino-heptonate 7-phosphate + Orthophosphate (R01826, EC 2.5.1.54). Catalysed by 3-deoxy-7-phosphoheptulonate synthase: aroF1 (Pfl01_3069), Pfl01_3990, aroF (Pfl01_4009).
Step 2: 2-Dehydro-3-deoxy-D-arabino-heptonate 7-phosphate => 3-Dehydroquinate. 2-Dehydro-3-deoxy-D-arabino-heptonate 7-phosphate <=> 3-Dehydroquinate + Orthophosphate (R03083, EC 4.2.3.4). Catalysed by 3-dehydroquinate synthase: Pfl01_0411.
Step 3: 3-Dehydroquinate <=> 3-Dehydroshikimate. 3-Dehydroquinate <=> 3-Dehydroshikimate + H2O (R03084, EC 4.2.1.10). Catalysed by 3-dehydroquinate dehydratase II: aroQ2 (Pfl01_4902), Pfl01_0620.
Step 4: 3-Dehydroshikimate <=> Shikimate. Shikimate + NADP+ <=> 3-Dehydroshikimate + NADPH + H+ (R02413, EC 1.1.1.25). Catalysed by shikimate dehydrogenase: Pfl01_0023.
Step 5: Shikimate => Shikimate 3-phosphate. ATP + Shikimate <=> ADP + Shikimate 3-phosphate (R02412, EC 2.7.1.71). Catalysed by shikimate kinase: Pfl01_0410.
Step 6: Shikimate 3-phosphate <=> 5-O-(1-Carboxyvinyl)-3-phosphoshikimate. Phosphoenolpyruvate + Shikimate 3-phosphate <=> Orthophosphate + 5-O-(1-Carboxyvinyl)-3-phosphoshikimate (R03460, EC 2.5.1.19). Catalysed by cyclohexadieny/prephenate dehydrogenase / 3-phosphoshikimate 1-carboxyvinyltransferase: Pfl01_4074.
Step 7: 5-O-(1-Carboxyvinyl)-3-phosphoshikimate => Chorismate. 5-O-(1-Carboxyvinyl)-3-phosphoshikimate <=> Chorismate + Orthophosphate (R01714, EC 4.2.3.5). Catalysed by chorismate synthase: Pfl01_1722.

Tryptophan biosynthesis, chorismate => tryptophan (module M00023, complete in this genome):
Step 1: Chorismate => Anthranilate. Chorismate + Ammonia <=> Anthranilate + Pyruvate + H2O (R00985, EC 4.1.3.27). Catalysed by anthranilate synthase component I: trpE (Pfl01_5118); anthranilate synthase component II: pabA (Pfl01_5115). Alternatively: Chorismate + L-Glutamine <=> Anthranilate + Pyruvate + L-Glutamate (R00986, EC 4.1.3.27). Catalysed by anthranilate synthase component I: trpE; anthranilate synthase component II: pabA.
Step 2: Anthranilate <=> N-(5-Phospho-D-ribosyl)anthranilate. N-(5-Phospho-D-ribosyl)anthranilate + Diphosphate <=> Anthranilate + 5-Phospho-alpha-D-ribose 1-diphosphate (R01073, EC 2.4.2.18). Catalysed by anthranilate phosphoribosyltransferase: trpD (Pfl01_5114).
Step 3: N-(5-Phospho-D-ribosyl)anthranilate <=> 1-(2-Carboxyphenylamino)-1-deoxy-D-ribulose 5-phosphate (R03509, EC 5.3.1.24). Catalysed by phosphoribosylanthranilate isomerase: trpF (Pfl01_1897).
Step 4: 1-(2-Carboxyphenylamino)-1-deoxy-D-ribulose 5-phosphate <=> Indoleglycerol phosphate. 1-(2-Carboxyphenylamino)-1-deoxy-D-ribulose 5-phosphate <=> Indoleglycerol phosphate + CO2 + H2O (R03508, EC 4.1.1.48). Catalysed by indole-3-glycerol phosphate synthase: trpC (Pfl01_5113).
Step 5: Indoleglycerol phosphate <=> L-Tryptophan. L-Serine + Indoleglycerol phosphate <=> L-Tryptophan + D-Glyceraldehyde 3-phosphate + H2O (R02722, EC 4.2.1.20). Catalysed by tryptophan synthase alpha chain: Pfl01_0104; tryptophan synthase beta chain: Pfl01_0103.

Phenylalanine biosynthesis, chorismate => phenylpyruvate => phenylalanine (module M00024, complete in this genome):
Step 1: Chorismate <=> Prephenate (R01715, EC 5.4.99.5). Catalysed by chorismate mutase: Pfl01_3544; chorismate mutase / prephenate dehydratase: pheA (Pfl01_4076).
Step 2: Prephenate => Phenylpyruvate. Prephenate <=> Phenylpyruvate + H2O + CO2 (R01373, EC 4.2.1.51, 4.2.1.91). Catalysed by cyclohexadienyl dehydratase: pheC (Pfl01_3814); chorismate mutase / prephenate dehydratase: pheA.
Step 3: Phenylpyruvate <=> L-Phenylalanine. L-Phenylalanine + 2-Oxoglutarate <=> Phenylpyruvate + L-Glutamate (R00694, EC 2.6.1.1, 2.6.1.57, 2.6.1.9). Catalysed by aspartate aminotransferase: Pfl01_1497; histidinol-phosphate aminotransferase: Pfl01_0872, hisC1 (Pfl01_4075); aromatic-amino-acid transaminase: Pfl01_1874.

Tyrosine biosynthesis, chorismate => arogenate => tyrosine (module M00040, complete in this genome):
Step 1: Chorismate <=> Prephenate. Reaction R01715 (Pfl01_3544, pheA), as in step 1 of module M00024.
Step 2: Prephenate => L-Arogenate. Oxaloacetate + L-Arogenate <=> L-Aspartate + Prephenate (R01731, EC 2.6.1.57). Catalysed by aromatic-amino-acid transaminase: Pfl01_1874.
Step 3: L-Arogenate => L-Tyrosine. L-Arogenate + NAD+ <=> L-Tyrosine + CO2 + NADH + H+ (R00732, EC 1.3.1.43). Catalysed by cyclohexadieny/prephenate dehydrogenase / 3-phosphoshikimate 1-carboxyvinyltransferase: Pfl01_4074.

Tyrosine biosynthesis, chorismate => HPP => tyrosine (module M00025, partly present):
Step 1: Chorismate <=> Prephenate. Reaction R01715 (Pfl01_3544, pheA), as in step 1 of module M00024.
Step 2: Prephenate <=> 3-(4-Hydroxyphenyl)pyruvate. Prephenate + NAD+ <=> 3-(4-Hydroxyphenyl)pyruvate + CO2 + NADH + H+ (R01728, EC 1.3.1.12). Catalysed by cyclohexadieny/prephenate dehydrogenase / 3-phosphoshikimate 1-carboxyvinyltransferase: Pfl01_4074.
Step 3: 3-(4-Hydroxyphenyl)pyruvate <=> L-Tyrosine. L-Tyrosine + 2-Oxoglutarate <=> 3-(4-Hydroxyphenyl)pyruvate + L-Glutamate (R00734, EC 2.6.1.1, 2.6.1.57, 2.6.1.9). Catalysed by aspartate aminotransferase: Pfl01_1497; histidinol-phosphate aminotransferase: Pfl01_0872, hisC1; aromatic-amino-acid transaminase: Pfl01_1874.

Further reactions:
* L-Arogenate => L-Phenylalanine. L-Arogenate <=> L-Phenylalanine + H2O + CO2 (R00691, EC 4.2.1.51, 4.2.1.91). Catalysed by cyclohexadienyl dehydratase: pheC; chorismate mutase / prephenate dehydratase: pheA.
* 3-Dehydroshikimate => 3,4-Dihydroxybenzoate. 3-Dehydroshikimate <=> 3,4-Dihydroxybenzoate + H2O (R01627, EC 4.2.1.118). Catalysed by 3-dehydroshikimate dehydratase: Pfl01_4905.
* Shikimate <=> 3-Dehydroshikimate. Shikimate + PQQ <=> 3-Dehydroshikimate + PQQH2 (R02415, EC 1.1.5.8). Catalysed by quinate dehydrogenase (quinone): Pfl01_2712.
* Shikimate <=> 3-Dehydroshikimate. Shikimate + NAD+ <=> 3-Dehydroshikimate + NADH + H+ (R06847, EC 1.1.1.24). Catalysed by quinate/shikimate dehydrogenase (NAD+): aroE (Pfl01_4903).
* Indoleglycerol phosphate <=> Indole. Indoleglycerol phosphate <=> Indole + D-Glyceraldehyde 3-phosphate (R02340, EC 4.2.1.20). Catalysed by tryptophan synthase alpha chain: Pfl01_0104; tryptophan synthase beta chain: Pfl01_0103.
* Indole => L-Tryptophan. L-Serine + Indole <=> L-Tryptophan + H2O (R00674, EC 4.2.1.20). Catalysed by tryptophan synthase alpha chain: Pfl01_0104; tryptophan synthase beta chain: Pfl01_0103.
* L-Phenylalanine => L-Tyrosine. Tetrahydrobiopterin + L-Phenylalanine + Oxygen <=> Dihydrobiopterin + L-Tyrosine + H2O (R01795, EC 1.14.16.1). Catalysed by phenylalanine-4-hydroxylase: Pfl01_1499.
* Quinate <=> 3-Dehydroquinate. Quinate + NAD+ <=> 3-Dehydroquinate + NADH + H+ (R01872, EC 1.1.1.24). Catalysed by quinate/shikimate dehydrogenase (NAD+): aroE.
* Quinate <=> 3-Dehydroquinate. Quinate + PQQ <=> PQQH2 + 3-Dehydroquinate (R01873, EC 1.1.5.8). Catalysed by quinate dehydrogenase (quinone): Pfl01_2712.

Modules complete in this genome:
* Shikimate pathway, phosphoenolpyruvate + erythrose-4P => chorismate (M00022)
* Tryptophan biosynthesis, chorismate => tryptophan (M00023)
* Phenylalanine biosynthesis, chorismate => phenylpyruvate => phenylalanine (M00024)
* Tyrosine biosynthesis, chorismate => arogenate => tyrosine (M00040)
